Lipids in an organism or community that the file does not name
Subsystem of SRR9275277.asm1 (Gibbons-Lab/2021_microbiome_course_data), a genome-scale metabolic model of an organism or community that the file does not name. It holds 4 reactions and 6 genes.
The model file names no subsystems; reactions are grouped by the subsystem or pathway that their identifiers have in BiGG, VMH, KEGG or MetaCyc, so a group may be only a fragment of its pathway.

reaction | equation | compartment | EC | gene rule | PMID
Acetyl CoA C acyltransferase  decanoyl CoA | Acetyl-CoA + Decanoyl CoA ⇌ 3-Oxododecanoyl-CoA + CoA | cytosol | 2.3.1.16 | - | -
Acyl CoA dehydrogenase  decanoyl CoA | Decanoyl CoA + NAD+ ⇌ Trans-Dec-2-enoyl-CoA + H+ + NADH | cytosol | 1.3.99.3 | k141_19_25 | -
Acyl-CoA dehydrogenase (hexadecanoyl-CoA) | NAD+ + Palmitoyl-CoA (n-C16:0CoA) ⇌ H+ + Trans-Hexadec-2-enoyl-CoA + NADH | cytosol | - | k141_19_25 | -
B-ketoacyl synthetase (n-C14:0) | Acetyl-CoA + 17 H+ + 6 Malonyl CoA + 12 NADPH → 6 CO2 + 7 CoA + 5 H2O + 12 NADP+ + Tetradecanoate (n-C14:0) | cytosol | 2.3.1.41 | (k141_26_114 and k141_39_47 and k141_51_15 and k141_69_131) or (k141_26_114 and k141_39_47 and k141_51_15 and k141_64_156 and k141_69_131) | -

Genes: k141_19_25, k141_26_114, k141_39_47, k141_51_15, k141_69_131, k141_64_156